1338.85 (emmamglass/PATHGENN): Pyrimidine metabolism
Organism: Streptococcus intermedius
65 reactions and 54 genes.
The model file names no subsystems; reactions are grouped by the subsystem or pathway that their identifiers have in BiGG, VMH, KEGG or MetaCyc, so a group may be only a fragment of its pathway.
Identifiers like sie:SCIM_1245 are KEGG genes, often of other species, which seem to stand in for this genome's matching genes.

- Hydracrylic acid + NADP <=> 3-Oxopropanoate + NADPH + H+ in the cytosol. 3-Hydroxypropionate:Nadp+ Oxidoreductase (EC 1.1.1.-, 1.1.1.298), encoded by sie:SCIM_1245 or metl:U737_23575.
- dCMP + H2O + H+ <=> NH3 + dUMP in the cytosol. Dcmp Aminohydrolase (EC 3.5.4.12), encoded by siu:SII_0842.
- dUMP + ATP + H+ <=> dUDP + ADP in the cytosol. ATP:dUMP phosphotransferase (EC 2.7.4.4, 2.7.4.9), encoded by sie:SCIM_0443 or euz:DVS28_a4362 or tbi:Tbis_3467.
- dUTP + Uridine <=> H+ + UMP + dUDP in the cytosol. dUTP:uridine 5'-phosphotransferase (EC 2.7.1.48), encoded by sib:SIR_1761 or sie:SCIM_0984.
- ITP + Uridine <=> H+ + IDP + UMP in the cytosol. ITP:uridine 5'-phosphotransferase (EC 2.7.1.48), encoded by sib:SIR_1761 or sie:SCIM_0984.
- ITP + Cytidine <=> CMP + H+ + IDP in the cytosol. ITP:cytidine 5'-phosphotransferase (EC 2.7.1.48), encoded by sib:SIR_1761 or sie:SCIM_0984.
- dGTP + Uridine <=> dGDP + H+ + UMP in the cytosol. dGTP:uridine 5'-phosphotransferase (EC 2.7.1.48), encoded by sib:SIR_1761 or sie:SCIM_0984.
- GTP + Uridine <=> GDP + H+ + UMP in the cytosol. GTP:uridine 5'-phosphotransferase (EC 2.7.1.48), encoded by sib:SIR_1761 or sie:SCIM_0984.
- UTP + Uridine <=> UDP + H+ + UMP in the cytosol. UTP:uridine 5'-phosphotransferase (EC 2.7.1.48), encoded by sib:SIR_1761 or sie:SCIM_0984.
- Uridine + dCTP <=> H+ + UMP + dCDP in the cytosol. dCTP:uridine 5'-phosphotransferase (EC 2.7.1.48), encoded by sib:SIR_1761 or sie:SCIM_0984.
- Uridine + TTP <=> H+ + UMP + dTDP in the cytosol. dTTP:uridine 5'-phosphotransferase (EC 2.7.1.48), encoded by sib:SIR_1761 or sie:SCIM_0984.
- ATP + Uridine <=> ADP + H+ + UMP in the cytosol. ATP:uridine 5'-phosphotransferase (EC 2.7.1.48), encoded by sib:SIR_1761 or sie:SCIM_0984.
- dATP + Uridine <=> H+ + UMP + dADP in the cytosol. dATP:uridine 5'-phosphotransferase (EC 2.7.1.48), encoded by sib:SIR_1761 or sie:SCIM_0984.
- H2O + UMP => Phosphate + Uridine in the cytosol. Rxnqt-4150 (EC 3.1.3.5), encoded by siu:SII_1827 or bcir:C2I06_22655.
- Uridine + Phosphate <=> Ribose 1-phosphate + Uracil in the cytosol. Uridine:Phosphate Alpha-D-Ribosyltransferase (EC 2.4.2.2, 2.4.2.3), encoded by sib:SIR_0852 or spoa:EQM13_03920.
- Deoxyuridine + Phosphate <=> Uracil + deoxyribose-1-phosphate in the cytosol. deoxyuridine:orthophosphate 2-deoxy-D-ribosyltransferase (EC 2.4.2.1, 2.4.2.23, 2.4.2.3), encoded by sib:SIR_0852 or ssa:SSA_2046 or siu:SII_1038 or sie:SCIM_0610 or spoa:EQM13_03920.
- Uracil + PRPP => PPi + H+ + UMP in the cytosol. UMP diphosphorylase (EC 2.4.2.9), encoded by sie:SCIM_0775 or sie:SCIM_0434.
- ATP + H+ + UMP <=> ADP + UDP in the cytosol. Ump Kinase (EC 2.7.4.14, 2.7.4.22, 2.7.4.4), encoded by sie:SCIM_0992 or sie:SCIM_0489.
- Thymidine + Phosphate <=> deoxyribose-1-phosphate + Thymine in the cytosol. Thymidine:Phosphate Deoxy-Alpha-D-Ribosyltransferase (EC 2.4.2.2, 2.4.2.4), encoded by sib:SIR_0852.
- Cytosine + Ribose 1-phosphate => Cytidine + Phosphate in the cytosol. Cytidine:orthophosphate alpha-D-ribosyltransferase (EC 2.4.2.2), encoded by sib:SIR_0852.
- H2O + H+ + Cytidine <=> NH3 + Uridine in the cytosol. Cytidine Deaminase (EC 3.5.4.5), encoded by sagp:V193_04415 or sie:SCIM_0793 or fpr:FP2_09840.
- dCTP + Cytidine <=> dCDP + CMP + H+ in the cytosol. dCTP:cytidine 5'-phosphotransferase (EC 2.7.1.48), encoded by sib:SIR_1761 or sie:SCIM_0984.
- CDP + trdrd <=> H2O + dCDP + trdox in the cytosol. 2'-Deoxycytidine diphosphate:oxidized-thioredoxin 2'-oxidoreductase (EC 1.17.4.1), encoded by abi:Aboo_1160 or jpo:G7058_09485 or siu:SII_1065 or sie:SCIM_0587 or rmr:Rmar_0431.
- ATP + H+ + dCMP <=> ADP + dCDP in the cytosol. Cytidylate Kinase (EC 2.7.4.14, 2.7.4.25), encoded by sie:SCIM_0992.
- ATP + dCDP <=> ADP + dCTP in the cytosol. Dcdp Phosphotransferase (EC 2.7.4.6), encoded by sie:SCIM_0728.
- trdox + NADPH + H+ <=> trdrd + NADP in the cytosol. Thioredoxin Reductase (Nadph) (EC 1.6.4.5, 1.8.1.9), encoded by ccun:CCUN_1331 or taci:TDSAC_0959 or pdq:CL55_00015450 or hcv:FTV88_2844 or sie:SCIM_0350 or tfa:BW733_11380 or nom:AAT17_03620 or tpr:Tpau_2496.
- UDP + trdrd <=> H2O + dUDP + trdox in the cytosol. 2'-Deoxyuridine 5'-diphosphate:oxidized-thioredoxin (EC 1.17.4.1), encoded by abi:Aboo_1160 or jpo:G7058_09485 or siu:SII_1065 or sie:SCIM_0587 or rmr:Rmar_0431.
- dUTP + Cytidine <=> CMP + H+ + dUDP in the cytosol. dUTP:cytidine 5'-phosphotransferase (EC 2.7.1.48), encoded by sib:SIR_1761 or sie:SCIM_0984.
- ATP + dUDP <=> ADP + dUTP in the cytosol. Dudp Phosphotransferase (EC 2.7.4.6), encoded by sie:SCIM_0728.
- H2O + dUTP => PPi + 2 H+ + dUMP in the cytosol. Dutp Pyrophosphatase (EC 3.6.1.19, 3.6.1.23), encoded by sib:SIR_1689 or ntr:B0W44_04475 or sib:SIR_0374.
- ATP + Deoxyuridine <=> ADP + H+ + dUMP in the cytosol. ATP:deoxyuridine 5'-phosphotransferase (EC 2.7.1.21), encoded by sie:SCIM_0857.
- H2O + dUMP => Phosphate + Deoxyuridine in the cytosol. 5'-Nucleotidase (Dump) (EC 3.1.3.5), encoded by siu:SII_1827 or bcir:C2I06_22655.
- Deoxycytidine + H2O + H+ <=> NH3 + Deoxyuridine in the cytosol. Deoxycytidine aminohydrolase (EC 3.5.4.14, 3.5.4.5), encoded by sagp:V193_04415 or sie:SCIM_0793 or fpr:FP2_09840.
- 5-10-Methylenetetrahydrofolate + dUMP => dTMP + Dihydrofolate in the cytosol. 5,10-Methylenetetrahydrofolate:dUMP C-methyltransferase (EC 2.1.1.45), encoded by sib:SIR_0896.
- dTMP + ATP + H+ <=> dTDP + ADP in the cytosol. Thymidylate Kinase (EC 2.7.4.12, 2.7.4.13, 2.7.4.9), encoded by sie:SCIM_0443 or euz:DVS28_a4362 or tbi:Tbis_3467.
- TTP + Cytidine <=> CMP + H+ + dTDP in the cytosol. dTTP:cytidine 5'-phosphotransferase (EC 2.7.1.48), encoded by sib:SIR_1761 or sie:SCIM_0984.
- ATP + dTDP <=> ADP + TTP in the cytosol. Dtdp Phosphotransferase (EC 2.7.4.6), encoded by sie:SCIM_0728.
- Thymidine + ATP <=> dTMP + ADP + H+ in the cytosol. ATP:thymidine 5'-phosphotransferase (EC 2.7.1.21), encoded by sie:SCIM_0857.
- H2O + dTMP => Phosphate + Thymidine in the cytosol. 5'-nucleotidase (dTMP) (EC 3.1.3.35, 3.1.3.5), encoded by siu:SII_1827 or bcir:C2I06_22655.
- UTP + Cytidine <=> UDP + CMP + H+ in the cytosol. UTP:cytidine 5'-phosphotransferase (EC 2.7.1.48), encoded by sib:SIR_1761 or sie:SCIM_0984.
- dGTP + Cytidine <=> CMP + H+ + dGDP in the cytosol. dGTP:cytidine 5'-phosphotransferase (EC 2.7.1.48), encoded by sib:SIR_1761 or sie:SCIM_0984.
- ATP + Cytidine <=> ADP + CMP + H+ in the cytosol. ATP:cytidine 5'-phosphotransferase (EC 2.7.1.-, 2.7.1.213, 2.7.1.48), encoded by sib:SIR_1761 or sie:SCIM_0984.
- GTP + Cytidine <=> GDP + CMP + H+ in the cytosol. GTP:cytidine 5'-phosphotransferase (EC 2.7.1.-, 2.7.1.48), encoded by sib:SIR_1761 or sie:SCIM_0984.
- dATP + Cytidine <=> dADP + CMP + H+ in the cytosol. dATP:cytidine 5'-phosphotransferase (EC 2.7.1.48), encoded by sib:SIR_1761 or sie:SCIM_0984.
- Orotidylic acid + H+ => UMP + CO2 in the cytosol. ODCase (EC 4.1.1.23), encoded by sib:SIR_0696.
- H2O + 2 ATP + L-Glutamine + H2CO3 => 2 ADP + Phosphate + L-Glutamate + 2 H+ + Carbamoylphosphate in the cytosol. CARBPSYN-RXN (EC 6.3.5.5), encoded by sib:SIR_0865 or sie:SCIM_0778 or haxi:HAALTHF_04080n.
- L-Aspartate + Carbamoylphosphate => N-Carbamoyl-L-aspartate + Phosphate + H+ in the cytosol. ASPCARBTRANS-RXN (EC 2.1.3.2), encoded by siu:SII_0884.
- H+ + N-Carbamoyl-L-aspartate <=> H2O + S-Dihydroorotate in the cytosol. Dihydroorotase (EC 3.5.2.3), encoded by sib:SIR_0726.
- S-Dihydroorotate + NAD <=> Orotate + NADH + H+ in the cytosol. (S)-Dihydroorotate:Nad+ Oxidoreductase (EC 1.3.1.14, 1.3.3.2), encoded by siu:SII_0707 or pmx:PERMA_0405.
- PPi + H+ + Orotidylic acid <=> PRPP + Orotate in the cytosol. OPRT (EC 2.4.2.10), encoded by sie:SCIM_0935.
- O2 + S-Dihydroorotate => H2O2 + Orotate in the cytosol. Dihydroorotate Dehydrogenase (Ambiguous) (EC 1.3.3.1, 1.3.98.1), encoded by siu:SII_0247.
- H2O + dCMP => Phosphate + Deoxycytidine in the cytosol. 5'-Nucleotidase (Dcmp) (EC 3.1.3.-, 3.1.3.5), encoded by siu:SII_1827 or bcir:C2I06_22655.
- H2O + CMP => Phosphate + Cytidine in the cytosol. Cytidine-5'-Monophosphate Phosphohydrolase (EC 3.1.3.5, 3.1.3.91), encoded by siu:SII_1827 or bcir:C2I06_22655.
- (2Z)-3-(carbamoylamino)prop-2-eneperoxoic acid + H2O <=> (2Z)-3-aminoprop-2-eneperoxoic acid + H+ + Carbamate in the cytosol. (Z)-3-ureidoacrylate-peracid amidohydrolase (EC 3.5.1.-, 3.5.1.110), encoded by mir:OCQ_03240.
- (2Z)-3-(carbamoylamino)prop-2-enoate + H2O => (2Z)-3-aminoprop-2-enoate + H+ + Carbamate in the cytosol. Ureidoacrylate Amidohydrolase (EC 3.5.1.110), encoded by mir:OCQ_03240.
- ATP + CMP + H+ <=> ADP + CDP in the cytosol. Cytidylate Kinase (EC 2.7.4.14, 2.7.4.25), encoded by sie:SCIM_0992.
- ATP + CDP <=> ADP + CTP in the cytosol. ATP:CDP phosphotransferase (EC 2.7.4.6), encoded by sie:SCIM_0728.
- ATP + UDP <=> ADP + UTP in the cytosol. ATP:UDP phosphotransferase (EC 2.7.4.6), encoded by sie:SCIM_0728.
- H2O + ATP + L-Glutamine + UTP => ADP + Phosphate + L-Glutamate + CTP + 2 H+ in the cytosol. CTP synthase (EC 6.3.4.2), encoded by siu:SII_1500 or ssa:SSA_1994.
- ATP + NH3 + UTP => ADP + Phosphate + CTP + 2 H+ in the cytosol. Utp:Ammonia Ligase (Adp-Forming) (EC 6.3.4.2), encoded by siu:SII_1500 or ssa:SSA_1994.
- 2'-Deoxy-5-hydroxymethylcytidine-5'-diphosphate + ATP <=> 2'-Deoxy-5-hydroxymethylcytidine-5'-triphosphate + ADP in the cytosol. Atp:2'-Deoxy-5-Hydroxymethylcytidine-5'-Diphosphate Phosphotransferase (EC 2.7.4.6), encoded by sie:SCIM_0728.
- 2',3'-Cyclic UMP + H2O <=> 3'-UMP + H+ in the cytosol. 2',3'-Cyclic UMP 3'-nucleotidohydrolase (EC 3.1.4.16), encoded by bcir:C2I06_22655.
- H2O + 3'-UMP => Phosphate + Uridine in the cytosol. 3'-nucleotidase (3'-UMP) (EC 3.1.3.6), encoded by bcir:C2I06_22655.
- 2',3'-Cyclic CMP + H2O <=> 3'-CMP + H+ in the cytosol. 2',3'-Cyclic CMP 3'-nucleotidohydrolase (EC 3.1.4.16), encoded by bcir:C2I06_22655.
- H2O + 3'-CMP => Phosphate + Cytidine in the cytosol. 3'-nucleotidase (3'-cMP) (EC 3.1.3.6), encoded by bcir:C2I06_22655.